Carbon fixation in photosynthetic organisms - Hymenobacter sp. DG25A
KEGG pathway hye00710
Organism: Hymenobacter sp. DG25A (Prokaryotes > Bacteria > Bacteroidota > Hymenobacter)
Genes are placed on KEGG's reference pathway by orthology. The organism may not use every step.
Class: Metabolism > Energy metabolism

## Reductive pentose phosphate cycle (Calvin cycle) (module M00165, partly present)
1) CO2 + D-Ribulose 1,5-bisphosphate => 3-Phospho-D-glycerate. Reaction R00024. No gene is listed for this step.
2) 3-Phospho-D-glycerate => 3-Phospho-D-glyceroyl phosphate. ATP + 3-Phospho-D-glycerate <=> ADP + 3-Phospho-D-glyceroyl phosphate (R01512, EC 2.7.2.3). Catalysed by phosphoglycerate kinase: pgk (AM218_08825).
3) 3-Phospho-D-glyceroyl phosphate => D-Glyceraldehyde 3-phosphate. D-Glyceraldehyde 3-phosphate + Orthophosphate + NAD+ <=> 3-Phospho-D-glyceroyl phosphate + NADH + H+ (R01061, EC 1.2.1.12). Catalysed by glyceraldehyde 3-phosphate dehydrogenase (phosphorylating): AM218_05060.
4) D-Glyceraldehyde 3-phosphate <=> Glycerone phosphate (R01015, EC 5.3.1.1). Catalysed by triosephosphate isomerase (TIM): AM218_12200.
5) D-Glyceraldehyde 3-phosphate + Glycerone phosphate => D-Fructose 1,6-bisphosphate. D-Fructose 1,6-bisphosphate <=> Glycerone phosphate + D-Glyceraldehyde 3-phosphate (R01068, EC 4.1.2.13). Catalysed by fructose-bisphosphate aldolase, class II: AM218_10630; fructose-bisphosphate aldolase, class I: AM218_01820.
6) D-Fructose 1,6-bisphosphate => D-Fructose 6-phosphate. D-Fructose 1,6-bisphosphate + H2O <=> D-Fructose 6-phosphate + Orthophosphate (R00762, EC 3.1.3.11). Catalysed by fructose-1,6-bisphosphatase I: AM218_07340.
7) D-Fructose 6-phosphate + D-Glyceraldehyde 3-phosphate <=> D-Erythrose 4-phosphate + D-Xylulose 5-phosphate (R01067, EC 2.2.1.1). Catalysed by transketolase: AM218_04830, AM218_04845.
8) D-Erythrose 4-phosphate + Glycerone phosphate => Sedoheptulose 1,7-bisphosphate. Sedoheptulose 1,7-bisphosphate <=> Glycerone phosphate + D-Erythrose 4-phosphate (R01829, EC 4.1.2.13). Catalysed by fructose-bisphosphate aldolase, class II: AM218_10630; fructose-bisphosphate aldolase, class I: AM218_01820.
9) From the product of step 7: D-Erythrose 4-phosphate + D-Fructose 6-phosphate => Sedoheptulose 7-phosphate + D-Glyceraldehyde 3-phosphate. Sedoheptulose 7-phosphate + D-Glyceraldehyde 3-phosphate <=> D-Erythrose 4-phosphate + D-Fructose 6-phosphate (R08575, EC 2.2.1.2). Catalysed by transaldolase: AM218_07925.
10) From the product of step 8: Sedoheptulose 1,7-bisphosphate => Sedoheptulose 7-phosphate. Reaction R01845. No gene is listed for this step.
11) Sedoheptulose 7-phosphate + D-Glyceraldehyde 3-phosphate <=> D-Ribose 5-phosphate + D-Xylulose 5-phosphate (R01641, EC 2.2.1.1). Catalysed by transketolase: AM218_04830, AM218_04845.
12) D-Ribose 5-phosphate <=> D-Ribulose 5-phosphate (R01056, EC 5.3.1.6). Catalysed by ribose 5-phosphate isomerase B: AM218_14455.
13) From the product of step 11: D-Xylulose 5-phosphate => D-Ribulose 5-phosphate. D-Ribulose 5-phosphate <=> D-Xylulose 5-phosphate (R01529, EC 5.1.3.1). Catalysed by ribulose-phosphate 3-epimerase: AM218_06285.
14) D-Ribulose 5-phosphate => D-Ribulose 1,5-bisphosphate. Reaction R01523. No gene is listed for this step.

## Further reactions
  Oxaloacetate => (S)-Malate. (S)-Malate + NAD+ <=> Oxaloacetate + NADH + H+ (R00342, EC 1.1.1.37). Catalysed by malate dehydrogenase: AM218_10320.
  Oxaloacetate => Phosphoenolpyruvate. ATP + Oxaloacetate <=> ADP + Phosphoenolpyruvate + CO2 (R00341, EC 4.1.1.49). Catalysed by phosphoenolpyruvate carboxykinase (ATP): AM218_05650.
  (S)-Malate <=> Pyruvate + CO2. (S)-Malate + NADP+ <=> Pyruvate + CO2 + NADPH + H+ (R00216, EC 1.1.1.40). Catalysed by malate dehydrogenase (oxaloacetate-decarboxylating)(NADP+): AM218_00230.
